A KEGG organism pathway
Organism: Haemophilus influenzae Rd KW20 (serotype d) (Prokaryotes > Bacteria > other Gammaproteobacteria > Haemophilus)
Genes are placed on KEGG's reference pathway by orthology. The organism may not use every step.

Genes
- HI_0707: DNA mismatch repair protein (mutS) [K03555]
- HI_0067: DNA mismatch repair protein (mutL) [K03572]
- HI_0403: DNA mismatch repair protein (mutH) [K03573]
- HI_1188: DNA helicase II (uvrD) [K03657; EC 5.6.2.4]
- HI_1377: exodeoxyribonuclease I (sbcB) [K01141; EC 3.1.11.1]
- HI_0397: exodeoxyribonuclease VII, large subunit (xseA) [K03601; EC 3.1.11.6]
- HI_1437: exodeoxyribonuclease, small subunit (xseB) [K03602; EC 3.1.11.6]
- HI_1214: single-stranded-DNA-specific exonuclease (recJ) [K07462; EC 3.1.-.-]
- HI_0250: single-stranded DNA binding protein (ssb) [K03111]
- HI_0739: DNA polymerase III, alpha subunit (dnaE) [K02337; EC 2.7.7.7]
- HI_0992: DNA polymerase III, beta subunit (dnaN) [K02338; EC 2.7.7.7]
- HI_1229: DNA polymerase III, subunits gamma and tau (dnaX) [K02343; EC 2.7.7.7]
- HI_0923: DNA polymerase III, delta subunit (holA) [K02340; EC 2.7.7.7]
- HI_0455: DNA polymerase III, delta' subunit (holB) [K02341; EC 2.7.7.7]
- HI_0137: DNA polymerase III, epsilon subunit (dnaQ) [K02342; EC 2.7.7.7]
- HI_1397: DNA polymerase III, chi subunit (holC) [K02339; EC 2.7.7.7]
- HI_0011: DNA polymerase III, psi subunit (holD) [K02344; EC 2.7.7.7]
- HI_1100: DNA ligase (lig) [K01972; EC 6.5.1.2]
- HI_0209: DNA adenine methylase (dam) [K06223; EC 2.1.1.72]

This pathway is Mismatch repair - Haemophilus influenzae Rd KW20 (serotype d).
KEGG pathway hin03430
Class: Genetic Information Processing > Replication and repair

DNA mismatch repair (MMR) is a highly conserved biological pathway that plays a key role in maintaining genomic stability. MMR corrects DNA mismatches generated during DNA replication, thereby preventing mutations from becoming permanent in dividing cells. MMR also suppresses homologous recombination and was recently shown to play a role in DNA damage signaling. Defects in MMR are associated with genome-wide instability, predisposition to certain types of cancer including HNPCC, resistance to certain chemotherapeutic agents, and abnormalities in meiosis and sterility in mammalian systems. The Escherichia coli MMR pathway has been extensively studied and is well characterized. In E. coli, the mismatch-activated MutS-MutL-ATP complex licenses MutH to incise the nearest unmethylated GATC sequence. UvrD and an exonuclease generate a gap. This gap is filled by pol III and DNA ligase. The GATC sites are then methylated by Dam. Several human MMR proteins have been identified based on their homology to E. coli MMR proteins. These include human homologs of MutS and MutL. Although E. coli MutS and MutL proteins are homodimers, human MutS and MutL homologs are heterodimers. The role of hemimethylated dGATC sites as a signal for strand discrimination is not conserved from E. coli to human. Human MMR is presumed to be nick-directed in vivo, and is thought to discriminate daughter and template strands using a strand-specific nick.
